Pathway: Two-component system - Saccharolobus islandicus L.S.2.15
KEGG pathway sis02020
Organism: Saccharolobus islandicus L.S.2.15 (Prokaryotes > Archaea > Thermoproteota > Saccharolobus)
Genes are placed on KEGG's reference pathway by orthology. The organism may not use every step.
Class: Environmental Information Processing > Signal transduction

Two-component signal transduction systems enable bacteria to sense, respond, and adapt to changes in their environment or in their intracellular state. Each two-component system consists of a sensor protein-histidine kinase (HK) and a response regulator (RR). In the prototypical two-component pathway, the sensor HK phosphorylates its own conserved His residue in response to a signal(s) in the environment. Subsequently, the phosphoryl group of HK is transferred onto a specific Asp residue on the RR. The activated RR can then effect changes in cellular physiology, often by regulating gene expression. Two-component pathways thus often enable cells to sense and respond to stimuli by inducing changes in transcription.

## Genes
* LS215_1744: phosphate ABC transporter, periplasmic phosphate-binding protein [K02040]
* LS215_0484: Citrate (pro-3S)-lyase [K01644; EC 4.1.3.34]
* LS215_2032: triphosphoribosyl-dephospho-CoA protein [K05966; EC 2.4.2.52]
* LS215_2611: Malate dehydrogenase (oxaloacetate-decarboxylating) (NADP(+)) [K00027; EC 1.1.1.38]
* LS215_0371: Oxalate/Formate Antiporter [K08177]
* LS215_0263: glutamine synthetase catalytic region [K01915; EC 6.3.1.2]
* LS215_1877: glutamine synthetase, type I [K01915; EC 6.3.1.2]
* LS215_2914: Glutamate--ammonia ligase [K01915; EC 6.3.1.2]
* LS215_0204: acetyl-CoA acetyltransferase [K00626; EC 2.3.1.9]
* LS215_0791: Propanoyl-CoA C-acyltransferase [K00626; EC 2.3.1.9]
* LS215_0943: acetyl-CoA acetyltransferase [K00626; EC 2.3.1.9]
* LS215_0944: Propanoyl-CoA C-acyltransferase [K00626; EC 2.3.1.9]
* LS215_1694: acetyl-CoA C-acetyltransferase (acetoacetyl-CoA thiolase) (AcaB-1) [K00626; EC 2.3.1.9]
* LS215_2607: Thiolase [K00626; EC 2.3.1.9]
* LS215_2780: Propanoyl-CoA C-acyltransferase [K00626; EC 2.3.1.9]
* LS215_2849: Propanoyl-CoA C-acyltransferase [K00626; EC 2.3.1.9]

## Compounds on the reference map, across all species
Oxygen; Orthophosphate; D-Glucose; Manganese; Oxaloacetate; Zinc cation; Succinate; L-Aspartate; L-Glutamine; Copper; Nitrite; D-Glucose 6-phosphate; Fumarate; (S)-Malate; Citrate; Acetoacetate; Potassium cation; Nitrate; Nickel; Magnesium cation; Ubiquinone; L-Noradrenaline; Nitrogen; L-Adrenaline; Menaquinone; Trimethylamine N-oxide; Bacitracin; Tetrathionate; 2-Demethylmenaquinone; Vancomycin; Lead; Polymyxin B; N-(3-(S)-Hydroxybutyryl)homoserine lactone; Ramoplanin A2; Fe3+; AI-2; 3',5'-Cyclic diGMP; CAI-1; 12-Methyltetradecanoic acid; cis-11-Methyl-2-dodecenoic acid
